Model Exported from COBRA Toolbox (hongzhonglu/yeast_GEM_multi_omics_analysis): Sulfur metabolism
Organism: Saccharomyces cerevisiae S288C
12 reactions and 11 genes.

reaction | equation | compartment | EC | gene rule | PMID
r_4326: thiosulfate:cyanide sulfurtranserase | hydrogen cyanide + thiosulfate ⇌ 2 H+ + sulphite + thiocyanate | cytoplasm | - | TUM1 or RDL1 or RDL2 | -
r_4354: hypotaurine:NAD+ oxidoreductase | H2O + NAD + hypotaurine → H+ + NADH + taurine | cytoplasm | - | - | -
r_4432: FMNH2-dependent alkanesulfonate monooxygenase | FMNH2 + oxygen + 2-hydroxyethane-1-sulfonate → FMN + glycolaldehyde + 2 H+ + H2O + sulphite | cytoplasm | - | - | -
r_1027: sulfite reductase (NADPH2) | 4 H+ + 3 NADPH + sulphite → 3 H2O + hydrogen sulfide + 3 NADP(+) | cytoplasm | - | MET10 and MET5 | -
r_4481: Hydrogen sulfide oxidation | hydrogen sulfide + 2 oxygen → H+ + sulphate | cytoplasm | - | - | -
r_1026: sulfate adenylyltransferase (ADP) | ADP + H+ + sulphate → 5'-adenylyl sulfate + phosphate | cytoplasm | - | APA1 | -
r_0154: adenylyl-sulfate kinase | 5'-adenylyl sulfate + ATP → 3'-phospho-5'-adenylyl sulfate + ADP + H+ | cytoplasm | - | MET14 | -
r_0883: phosphoadenylyl-sulfate reductase (thioredoxin) | 3'-phospho-5'-adenylyl sulfate + TRX1 → adenosine 3',5'-bismonophosphate + H+ + sulphite + TRX1 disulphide | cytoplasm | - | (TRX2 and MET16) or (TRX1 and MET16) | -
r_0032: 3',5'-bisphosphate nucleotidase | adenosine 3',5'-bismonophosphate + H2O → AMP + phosphate | cytoplasm | - | MET22 | -
r_4703: 3-mercaptopyruvate sulfurtransferase | TRX1 + 3-mercaptopyruvate ⇌ hydrogen sulfide + pyruvate + TRX1 disulphide | cytoplasm | - | TUM1 | -
r_4707: trithionate thiosulfohydrolase | H2O + trithionate ⇌ sulphate + thiosulfate | cytoplasm | - | - | -
r_4702: L-cysteine:2-oxoglutarate aminotransferase | 2-oxoglutarate + L-cysteine ⇌ L-glutamate + 3-mercaptopyruvate | cytoplasm | - | - | -